Porphyrin and chlorophyll metabolism in Christensenella minuta
Subsystem of 626937.26 (emmamglass/ProbioticsAndWomensHealth), a genome-scale metabolic model of Christensenella minuta. It holds 18 reactions and 23 genes.
The model file names no subsystems; reactions are grouped by the subsystem or pathway that their identifiers have in BiGG, VMH, KEGG or MetaCyc, so a group may be only a fragment of its pathway.
Identifiers like fpra:CG447_11805 are KEGG genes, often of other species, which seem to stand in for this genome's matching genes.

1. S-Adenosyl-L-Methionine:Cobalt-Precorrin-5B (C1)-Methyltransferase, EC 2.1.1.195
   Cobalt-precorrin 5B + S-Adenosyl-L-methionine <=> Cobalt-precorrin 6 + S-Adenosyl-homocysteine + H+  (cytosol)
   Genes: fpra:CG447_11805 or fpr:FP2_02770 or pth:PTH_0951

2. S-Adenosyl-L-methionine:precorrin-3B C17-methyltransferase, EC 2.1.1.131
   Precorrin 3B + S-Adenosyl-L-methionine <=> Precorrin 4 + S-Adenosyl-homocysteine + 2 H+  (cytosol)
   Genes: fgo:C4N16_00305

3. precorrin-3B C17-methyltransferase, EC 2.1.1.131
   Cobalt-precorrin 3 + S-Adenosyl-L-methionine <=> Cobalt-precorrin 4 + S-Adenosyl-homocysteine + H+  (cytosol)
   Genes: fgo:C4N16_00305

4. Magnesium-protoporphyrin IX chelatase, EC 6.6.1.1
   Mg + Protoporphyrin + H2O + ATP <=> Mg-protoporphyrin IX + ADP + Phosphate + 3 H+  (cytosol)
   Genes: bvi:Bcep1808_1603 or mka:MK0192

5. (S)-4-Amino-5-oxopentanoate 4,5-aminomutase, EC 5.4.3.8
   L-Glutamate1-semialdehyde <=> 5-Aminolevulinate  (cytosol)
   Genes: nah:F5544_08375 or ppsc:EHS13_12145

6. ATP:cobinamide Cobeta-adenosyltransferase, EC 2.5.1.17
   Cobinamide + ATP <=> Triphosphate + Adenosyl cobinamide  (cytosol)
   Genes: cmiu:B1H56_04340

7. ATP:cob(I)yrinic acid-a,c-diamide Cobeta-adenosyltransferase, EC 2.5.1.17
   Cob(I)yrinate diamide + ATP <=> Adenosyl cobyrinate diamide + Triphosphate  (cytosol)
   Genes: cmiu:B1H56_04340

8. Atp:Cob(I)Alamin Co-Beta-Adenosyltransferase, EC 2.5.1.17
   Cbl + ATP <=> Calomide + Triphosphate  (cytosol)
   Genes: cmiu:B1H56_04340

9. Cobs, EC 2.7.8.26
   alpha-Ribazole + Adenosylcobinamide-GDP <=> Calomide + H+ + GMP  (cytosol)
   Genes: cmiu:B1H56_10725

10. rxn04413, EC 2.7.1.156
   GTP + Adenosyl cobinamide <=> Adenosyl cobinamide phosphate + GDP + H+  (cytosol)
   Genes: cmiu:B1H56_03280

11. Adenosyl cobinamide phosphate guanyltransferase, EC 2.7.7.62
   GTP + Adenosyl cobinamide phosphate <=> Adenosylcobinamide-GDP + PPi  (cytosol)
   Genes: cmiu:B1H56_03280

12. Adenosyl cobinamide kinase, EC 2.7.1.156
   Adenosyl cobinamide + ATP <=> Adenosyl cobinamide phosphate + ADP + H+  (cytosol)
   Genes: cmiu:B1H56_03280

13. Hydroxymethylbilane hydro-lyase(cyclizing), EC 4.2.1.75
   Hydroxymethylbilane <=> UroporphyrinogenIII + H2O  (cytosol)
   Genes: trs:Terro_1215 or ial:IALB_0540

14. CobT, EC 2.4.2.21
   Dimethylbenzimidazole + Nicotinate ribonucleotide <=> alpha-Ribazole 5'-phosphate + H+ + Niacin  (cytosol)
   Genes: bpl:BURPS1106A_1037 or cmiu:B1H56_07805 or snz:DC008_05795

15. alpha-ribazole 5-phosphate phosphatase, EC 3.1.3.73
   H2O + alpha-Ribazole 5'-phosphate => alpha-Ribazole + Phosphate  (cytosol)
   Genes: cmiu:B1H56_03285 or thep:DYI95_010310

16. Coproporphyrinogen-Iii:S-Adenosyl-L-Methionine Oxidoreductase(Decarboxylating), EC 1.3.98.3, 1.3.99.22
   CoproporphyrinogenIII + 2 S-Adenosyl-L-methionine <=> ProtoporphyrinogenIX + 2 5'-Deoxyadenosine + 2 CO2 + 2 L-Methionine  (cytosol)
   Genes: cth:Cthe_1325 or obj:EIO64_11005 or dhd:Dhaf_4306

17. Anaerobic Cobalt Chelatase, EC 4.99.1.3
   Co2+ + Sirohydrochlorin <=> Cobalt-precorrin 2 + 2 H+  (cytosol)
   Genes: kal:KALB_1452

18. Ferroxidase, Iron Ii:Oxygen Oxidoreductase, EC 1.16.3.1
   4 Fe2+ + O2 + 4 H+ <=> 4 fe3 + 2 H2O  (cytosol)
   Genes: dtm:BJL86_3125